L_lactis_310 (DriesClose/Validation-PaRMMoSaHN): L-ornithine biosynthesis II
Organism: an organism or community that the file does not name
3 reactions and 2 genes.

reaction | equation | compartment | EC | gene rule | PMID
ATP:L-glutamate 5-phosphotransferase | ATP + L-Glutamate <=> ADP + L-Glutamyl 5-phosphate | cytosol | 2.7.2.11 | MAHDIM_09070 | -
L-glutamate-5-semialdehyde:NADP+ 5-oxidoreductase (phosphorylating) | H+ + NADPH + L-Glutamyl 5-phosphate => Phosphate + NADP + L-Glutamate5-semialdehyde | cytosol | 1.2.1.41 | MAHDIM_09065 | -
(S)-4-Amino-5-oxopentanoate:NADP+ 5-oxidoreductase | NADPH + L-Glutamyl 1-phosphate => Phosphate + NADP + L-Glutamate1-semialdehyde | cytosol | 1.2.1.41 | MAHDIM_09065 | -

Genes: MAHDIM_09070, MAHDIM_09065